Organism: Mus musculus
Category: Metabolic

## Summary
A triglyceride (TG, triacylglycerol, TAG, or triacylglyceride) is an ester derived from glycerol and three fatty acids. Triglycerides are the main constituents of body fat in humans and other animals, as well as vegetable fat. They are also present in the blood to enable the bidirectional transference of adipose fat and blood glucose from the liver, and are a major component of human skin oils (Wikipedia). De novo biosynthesis of triglycerides is also known as the phosphatidic acid pathway, and it is mainly associated with the liver and adipose tissue. All membrane-localized enzymes are coloured dark green in the image. First, dihydroxyacetone phosphate (or glycerone phosphate) from glycolysis is used by the cytosolic enzyme glycerol-3-phosphate dehydrogenase [NAD(+)] to synthesize sn-glycerol 3-phosphate. Second, the mitochondrial outer membrane enzyme glycerol-3-phosphate acyltransferase esterifies an acyl-group to the sn-1 position of sn-glycerol 3-phosphate to form 1-acyl-sn-glycerol 3-phosphate (lysophosphatidic acid or LPA). The next three steps are localized to the endoplasmic reticulum membrane. The enzyme 1-acyl-sn-glycerol-3-phosphate acyltransferase converts LPA into phosphatidic acid (1,2-diacyl-sn-glycerol 3-phosphate) by esterifying an acyl-group to the sn-2 position of the glycerol backbone. Next, magnesium-dependent phosphatidate phosphatase catalyzes the conversion of phosphatidic acid into diacylglycerol. Last, the enzyme diacylglycerol O-acyltransferase synthesizes triacylglycerol from diacylglycerol and a fatty acyl-CoA.

## Reactions and transport
1. NADH + Dihydroxyacetone phosphate + Hydrogen Ion => NAD + Glycerol 3-phosphate; catalyst: Glycerol-3-phosphate dehydrogenase [NAD(+)], cytoplasmic (Gpd1)
2. Stearoyl-CoA + Glycerol 3-phosphate => Coenzyme A + LPA(18:0/0:0); catalyst: Glycerol-3-phosphate acyltransferase 1, mitochondrial (Gpam)
3. Transport: LPA(18:0/0:0) [Mitochondrial Outer Membrane] => LPA(18:0/0:0) [Endoplasmic Reticulum Membrane]
4. LPA(18:0/0:0) + Eicosadienoyl-CoA => Coenzyme A + PA(18:0/20:2(11Z,14Z)); catalyst: 1-acyl-sn-glycerol-3-phosphate acyltransferase beta (Agpat2)
5. Water + PA(18:0/20:2(11Z,14Z)) => Phosphate + DG(18:0/20:2(11Z,14Z)/0:0); catalyst: Phosphatidate phosphatase LPIN1 (Lpin1)
6. Arachidonyl-CoA + DG(18:0/20:2(11Z,14Z)/0:0) => Coenzyme A + TG(18:0/20:2(11Z,14Z)/20:4(5Z,8Z,11Z,14Z)); catalyst: Diacylglycerol O-acyltransferase 1 (Dgat1)

## Linked pathways
Glycolysis via Dihydroxyacetone phosphate

## Proteins
Diacylglycerol O-acyltransferase 1 (Dgat1, Q9Z2A7); Glycerol-3-phosphate acyltransferase 1, mitochondrial (Gpam, Q61586); Phosphatidate phosphatase LPIN1 (Lpin1, Q91ZP3); 1-acyl-sn-glycerol-3-phosphate acyltransferase beta (Agpat2, Q8K3K7); Glycerol-3-phosphate dehydrogenase [NAD(+)], cytoplasmic (Gpd1, P13707)

## Metabolites
Arachidonyl-CoA; Coenzyme A; DG(18:0/20:2(11Z,14Z)/0:0); Dihydroxyacetone phosphate; Eicosadienoyl-CoA; Glycerol 3-phosphate; Hydrogen Ion; LPA(18:0/0:0); NAD; NADH; PA(18:0/20:2(11Z,14Z)); Phosphate; Stearoyl-CoA; TG(18:0/20:2(11Z,14Z)/20:4(5Z,8Z,11Z,14Z)); Water

Pathway: De Novo Triacylglycerol Biosynthesis TG(18:0/20:2(11Z,14Z)/20:4(5Z,8Z,11Z,14Z)) (SMP0065980, PW066990)